One subsystem of AGORA2 Acinetobacter baumannii WM99c, a genome-scale metabolic model of Acinetobacter baumannii WM99c, version 2.01: 182 reactions and 24 genes (part 2 of 2).

reaction | equation | compartment | EC | gene rule | PMID
isotetradecanoyl-phosphatidate cytidylyltransferase | CTP + H+ + 1,2-diisotetradecanoyl-sn-glycerol 3-phosphate (12-methyl-tridecanoyl, iso-C14) -> CDP-1,2-diisotetradecanoylglycerol (12-methyl-tridecanoyl, iso-C14) + Diphosphate | cytosol | 2.7.7.41 | ABWM_RS0107770 | -
isotetradecanoyl-CDPdiacylglycerolsn-glycerol-3-phosphate 3-phosphatidyltransferase | CDP-1,2-diisotetradecanoylglycerol (12-methyl-tridecanoyl, iso-C14) + Glycerol 3-phosphate -> CMP + H+ + Phosphatidylglycerophosphate (12-methyltridecanoyl, iso-C14) | cytosol | 2.7.8.5 | ABWM_RS0108805 | -
isotetradecanoyl-Phosphatidylglycerophosphate phosphohydrolase | H2O + Phosphatidylglycerophosphate (12-methyltridecanoyl, iso-C14) -> Phosphatidylglycerol (12-methyltridecanoyl, iso-C14) + phosphate | cytosol | 3.1.3.27 | ABWM_RS0111720 | -
isotetradecanoyl-CDPdiacylglycerol-serine O-phosphatidyltransferase | CDP-1,2-diisotetradecanoylglycerol (12-methyl-tridecanoyl, iso-C14) + L-serine -> CMP + H+ + Phosphatidylserine (12-methyl-tridecanoyl, iso-C14) | cytosol | 2.7.8.8 | ABWM_RS0109905 | -
isotetradecanoyl-phosphatidylserine decarboxylase | H+ + Phosphatidylserine (12-methyl-tridecanoyl, iso-C14) -> CO2 + Phosphatidylethanolamine (12-methyl-tridecanoyl, iso-C14) | cytosol | 4.1.1.65 | ABWM_RS0111660 | -
isopentadecanoyl-glycerol-3-phosphate O-acyltransferase | Glycerol 3-phosphate + H+ + fa3coa,Iso-C15:0 CoA Isopentadecanoyl-CoA -> 1-isopentadecanoyl-sn-glycerol 3-phosphate (13-methyl-tetradecanoyl, iso-C15) + CoA | cytosol | 2.3.1.15 | ABWM_RS0106245 | -
isopentadecanoyl-1-acylglycerol-3-phosphate O-acyltransferase | 1-isopentadecanoyl-sn-glycerol 3-phosphate (13-methyl-tetradecanoyl, iso-C15) + fa3coa,Iso-C15:0 CoA Isopentadecanoyl-CoA -> CoA + H+ + 1,2-diisopentadecanoyl-sn-glycerol 3-phosphate (13-methyl-tetradecanoyl, iso-C15) | cytosol | 2.3.1.51 | ABWM_RS0116270 or ABWM_RS0117985 | -
isopentadecanoyl-phosphatidate cytidylyltransferase | CTP + H+ + 1,2-diisopentadecanoyl-sn-glycerol 3-phosphate (13-methyl-tetradecanoyl, iso-C15) -> CDP-1,2-diisopentadecanoylglycerol (13-methyl-tetradecanoyl, iso-C15) + Diphosphate | cytosol | 2.7.7.41 | ABWM_RS0107770 | -
isopentadecanoyl-CDPdiacylglycerolsn-glycerol-3-phosphate 3-phosphatidyltransferase | CDP-1,2-diisopentadecanoylglycerol (13-methyl-tetradecanoyl, iso-C15) + Glycerol 3-phosphate -> CMP + H+ + Phosphatidylglycerophosphate (13-methyltetradecanoyl, iso-C15) | cytosol | 2.7.8.5 | ABWM_RS0108805 | -
isopentadecanoyl-Phosphatidylglycerophosphate phosphohydrolase | H2O + Phosphatidylglycerophosphate (13-methyltetradecanoyl, iso-C15) -> Phosphatidylglycerol (13-methyltetradecanoyl, iso-C15) + phosphate | cytosol | 3.1.3.27 | ABWM_RS0111720 | -
isopentadecanoyl-CDPdiacylglycerol-serine O-phosphatidyltransferase | CDP-1,2-diisopentadecanoylglycerol (13-methyl-tetradecanoyl, iso-C15) + L-serine -> CMP + H+ + Phosphatidylserine (13-methyl-tetradecanoyl, iso-C15) | cytosol | 2.7.8.8 | ABWM_RS0109905 | -
isopentadecanoyl-phosphatidylserine decarboxylase | H+ + Phosphatidylserine (13-methyl-tetradecanoyl, iso-C15) -> CO2 + Phosphatidylethanolamine (13-methyl-tetradecanoyl, iso-C15) | cytosol | 4.1.1.65 | ABWM_RS0111660 | -
isohexadecanoyl-glycerol-3-phosphate O-acyltransferase | Glycerol 3-phosphate + H+ + fa6coa,Iso-C16:0 CoA Isohexadecanoyl-CoA -> 1-isohexadecanoyl-sn-glycerol 3-phosphate (14-methyl-pentadecanoyl, iso-C16) + CoA | cytosol | 2.3.1.15 | ABWM_RS0106245 | -
isohexadecanoyl-1-acylglycerol-3-phosphate O-acyltransferase | 1-isohexadecanoyl-sn-glycerol 3-phosphate (14-methyl-pentadecanoyl, iso-C16) + fa6coa,Iso-C16:0 CoA Isohexadecanoyl-CoA -> CoA + H+ + 1,2-diisohexadecanoyl-sn-glycerol 3-phosphate (14-methyl-pentadecanoyl, iso-C16) | cytosol | 2.3.1.51 | ABWM_RS0117985 or ABWM_RS0116270 | -
isohexadecanoyl-phosphatidate cytidylyltransferase | CTP + H+ + 1,2-diisohexadecanoyl-sn-glycerol 3-phosphate (14-methyl-pentadecanoyl, iso-C16) -> CDP-1,2-diisohexadecanoylglycerol (14-methyl-pentadecanoyl, iso-C16) + Diphosphate | cytosol | 2.7.7.41 | ABWM_RS0107770 | -
isohexadecanoyl-CDPdiacylglycerolsn-glycerol-3-phosphate 3-phosphatidyltransferase | CDP-1,2-diisohexadecanoylglycerol (14-methyl-pentadecanoyl, iso-C16) + Glycerol 3-phosphate -> CMP + H+ + Phosphatidylglycerophosphate (14-methylpentadecanoyl, iso-C16) | cytosol | 2.7.8.5 | ABWM_RS0108805 | -
isohexadecanoyl-Phosphatidylglycerophosphate phosphohydrolase | H2O + Phosphatidylglycerophosphate (14-methylpentadecanoyl, iso-C16) -> Phosphatidylglycerol (14-methylpentadecanoyl, iso-C16) + phosphate | cytosol | 3.1.3.27 | ABWM_RS0111720 | -
isohexadecanoyl-CDPdiacylglycerol-serine O-phosphatidyltransferase | CDP-1,2-diisohexadecanoylglycerol (14-methyl-pentadecanoyl, iso-C16) + L-serine -> CMP + H+ + Phosphatidylserine (14-methyl-pentadecanoyl, iso-C16) | cytosol | 2.7.8.8 | ABWM_RS0109905 | -
isohexadecanoyl-phosphatidylserine decarboxylase | H+ + Phosphatidylserine (14-methyl-pentadecanoyl, iso-C16) -> CO2 + Phosphatidylethanolamine (14-methyl-pentadecanoyl, iso-C16) | cytosol | 4.1.1.65 | ABWM_RS0111660 | -
isoheptadecanoyl-glycerol-3-phosphate O-acyltransferase | Glycerol 3-phosphate + fa11coa, Iso-C17:0 CoA Isoheptadecanoyl-CoA -> 1-isoheptadecanoyl-sn-glycerol 3-phosphate (15-methyl-hexadecanoyl, iso-C17) + CoA | cytosol | 2.3.1.15 | ABWM_RS0106245 | -
isoheptadecanoyl-1-acylglycerol-3-phosphate O-acyltransferase | 1-isoheptadecanoyl-sn-glycerol 3-phosphate (15-methyl-hexadecanoyl, iso-C17) + fa11coa, Iso-C17:0 CoA Isoheptadecanoyl-CoA -> CoA + 1,2-diisoheptadecanoyl-sn-glycerol 3-phosphate (15-methyl-hexadecanoyl, iso-C17) | cytosol | 2.3.1.51 | ABWM_RS0116270 or ABWM_RS0117985 | -
isoheptadecanoyl-phosphatidate cytidylyltransferase | CTP + H+ + 1,2-diisoheptadecanoyl-sn-glycerol 3-phosphate (15-methyl-hexadecanoyl, iso-C17) -> CDP-1,2-diisoheptadecanoylglycerol (15-methyl-hexadecanoyl, iso-C17) + Diphosphate | cytosol | 2.7.7.41 | ABWM_RS0107770 | -
isoheptadecanoyl-CDPdiacylglycerolsn-glycerol-3-phosphate 3-phosphatidyltransferase | CDP-1,2-diisoheptadecanoylglycerol (15-methyl-hexadecanoyl, iso-C17) + Glycerol 3-phosphate -> CMP + H+ + Phosphatidylglycerophosphate (15-methyl-hexadecanoyl, iso-C17) | cytosol | 2.7.8.5 | ABWM_RS0108805 | -
isoheptadecanoyl-Phosphatidylglycerophosphate phosphohydrolase | H2O + Phosphatidylglycerophosphate (15-methyl-hexadecanoyl, iso-C17) -> Phosphatidylglycerol (15-methyl-hexadecanoyl, iso-C17) + phosphate | cytosol | 3.1.3.27 | ABWM_RS0111720 | -
isoheptadecanoyl-CDPdiacylglycerol-serine O-phosphatidyltransferase | CDP-1,2-diisoheptadecanoylglycerol (15-methyl-hexadecanoyl, iso-C17) + L-serine -> CMP + H+ + Phosphatidylserine (15-methyl-hexadecanoyl, iso-C17) | cytosol | 2.7.8.8 | ABWM_RS0109905 | -
isoheptadecanoyl-phosphatidylserine decarboxylase | H+ + Phosphatidylserine (15-methyl-hexadecanoyl, iso-C17) -> CO2 + Phosphatidylethanolamine (15-methyl-hexadecanoyl, iso-C17) | cytosol | 4.1.1.65 | ABWM_RS0111660 | -
Glycerol-3-Phosphate Dehydrogenase (NAD) | Glycerol 3-phosphate + NAD+ <-> Dihydroxyacetone phosphate + H+ + NADH | cytosol | 1.1.1.94 | ABWM_RS0117250 | -
Alkaline Phosphatase | Dihydroxyacetone phosphate + H2O -> glycerone + phosphate | cytosol | 3.1.3.1 | ABWM_RS0109570 | -
glycerol-3-phosphate dehydrogenase (NADP) | Glycerol 3-phosphate + NADP+ -> Dihydroxyacetone phosphate + H+ + NADPH | cytosol | 1.1.1.94 | ABWM_RS0117250 | -
glycerol-3-phosphate dehydrogenase (ubiquinone-8) | Glycerol 3-phosphate + Ubiquinone-8 -> Dihydroxyacetone phosphate + Ubiquinol-8 | cytosol | 1.1.99.5 | ABWM_RS0114985 | -
glycerol-3-phosphate dehydrogenase (menaquinone-8) | Glycerol 3-phosphate + Menaquinone 8 -> Dihydroxyacetone phosphate + Menaquinol 8 | cytosol | 1.1.99.5 | ABWM_RS0114985 | -
glycerol-3-phosphate dehydrogenase (demethylmenaquinone-8) | 2-Demethylmenaquinone 8 + Glycerol 3-phosphate -> 2-Demethylmenaquinol 8 + Dihydroxyacetone phosphate | cytosol | 1.1.99.5 | ABWM_RS0114985 | -
glycerol 3 phosphate dehydrogenase FAD irreversible | FAD + Glycerol 3-phosphate -> Dihydroxyacetone phosphate + FADH2 | cytosol | - | ABWM_RS0114985 | -
Phosphatidylserine syntase (n-C14:0) | CDP-1,2-ditetradecanoylglycerol + L-serine -> CMP + H+ + phosphatidylserine (ditetradecanoyl, n-C14:0) | cytosol | 2.7.8.8 | ABWM_RS0109905 | -
Phosphatidylserine decarboxylase (n-C14:0) | H+ + phosphatidylserine (ditetradecanoyl, n-C14:0) -> CO2 + phosphatidylethanolamine (ditetradecanoyl, n-C14:0) | cytosol | 4.1.1.65 | ABWM_RS0111660 | -
6-carboxyhexanoate-CoA ligase | ATP + CoA + Pimelate -> AMP + Pimeloyl-CoA + Diphosphate | cytosol | 6.2.1.14 | - | -
diacylglycerol kinase (n-C12:0) | 1,2-Diacyl-sn-glycerol (didodecanoyl, n-C12:0) + ATP -> ADP + H+ + 1,2-didodecanoyl-sn-glycerol 3-phosphate | cytosol | 2.7.1.107 | ABWM_RS0115025 | -
diacylglycerol kinase (n-C14:0) | 1,2-Diacyl-sn-glycerol (ditetradecanoyl, n-C14:0) + ATP -> ADP + H+ + 1,2-ditetradecanoyl-sn-glycerol 3-phosphate | cytosol | 2.7.1.107 | ABWM_RS0115025 | -
diacylglycerol kinase (n-C14:1) | 1,2-Diacyl-sn-glycerol (ditetradec-7-enoyl, n-C14:1) + ATP -> ADP + H+ + 1,2-ditetradec-7-enoyl-sn-glycerol 3-phosphate | cytosol | 2.7.1.107 | ABWM_RS0115025 | -
diacylglycerol kinase (n-C16:0) | 1,2-Diacyl-sn-glycerol (dihexadecanoyl, n-C16:0) + ATP -> ADP + H+ + 1,2-dihexadecanoyl-sn-glycerol 3-phosphate | cytosol | 2.7.1.107 | ABWM_RS0115025 | -
diacylglycerol kinase (n-C16:1) | 1,2-Diacyl-sn-glycerol (dihexadec-9-enoyl, n-C16:1) + ATP -> ADP + H+ + 1,2-dihexadec-9-enoyl-sn-glycerol 3-phosphate | cytosol | 2.7.1.107 | ABWM_RS0115025 | -
diacylglycerol kinase (n-C18:0) | 1,2-Diacyl-sn-glycerol (dioctadecanoyl, n-C18:0) + ATP -> ADP + H+ + 1,2-dioctadecanoyl-sn-glycerol 3-phosphate | cytosol | 2.7.1.107 | ABWM_RS0115025 | -
diacylglycerol kinase (n-C18:1) | 1,2-Diacyl-sn-glycerol (dioctadec-11-enoyl, n-C18:1) + ATP -> ADP + H+ + 1,2-dioctadec-11-enoyl-sn-glycerol 3-phosphate | cytosol | 2.7.1.107 | ABWM_RS0115025 | -
Glycerophosphodiester Phosphodiesterase (Glycerophosphocholine) | sn-Glycero-3-phosphocholine + H2O -> Choline + Glycerol 3-phosphate + H+ | cytosol | 3.1.4.2, 3.1.4.46 | ABWM_RS0115035 or ABWM_RS0114670 or ABWM_RS0105195 | -
anteisoheptadecanoyl-Diacylglycerol kinase | 1,2-Dianteisoheptadecanoyl-sn-glycerol + ATP -> ADP + H+ + 1,2-dianteisoheptadecanoyl-sn-glycerol 3-phosphate (14-methyl-hexadecanoyl, anteiso-C17) | cytosol | 2.7.1.107 | ABWM_RS0115025 | -
anteisopentadecanoyl-Diacylglycerol kinase | 1,2-Dianteisopentadecanoyl-sn-glycerol + ATP -> ADP + H+ + 1,2-dianteisopentadecanoyl-sn-glycerol 3-phosphate (12-methyl-tetradecanoyl, anteiso-C15) | cytosol | 2.7.1.107 | ABWM_RS0115025 | -
isoheptadecanoyl-Diacylglycerol kinase | 1,2-Diisoheptadecanoyl-sn-glycerol + ATP -> ADP + H+ + 1,2-diisoheptadecanoyl-sn-glycerol 3-phosphate (15-methyl-hexadecanoyl, iso-C17) | cytosol | 2.7.1.107 | ABWM_RS0115025 | -
isohexadecanoyl-Diacylglycerol kinase | 1,2-Diisohexadecanoyl-sn-glycerol + ATP -> ADP + H+ + 1,2-diisohexadecanoyl-sn-glycerol 3-phosphate (14-methyl-pentadecanoyl, iso-C16) | cytosol | 2.7.1.107 | ABWM_RS0115025 | -
isopentadecanoyl-Diacylglycerol kinase | 1,2-Diisopentadecanoyl-sn-glycerol + ATP -> ADP + H+ + 1,2-diisopentadecanoyl-sn-glycerol 3-phosphate (13-methyl-tetradecanoyl, iso-C15) | cytosol | 2.7.1.107 | ABWM_RS0115025 | -
isotetradecanoyl-Diacylglycerol kinase | 1,2-Diisotetradecanoyl-sn-glycerol + ATP -> ADP + H+ + 1,2-diisotetradecanoyl-sn-glycerol 3-phosphate (12-methyl-tridecanoyl, iso-C14) | cytosol | 2.7.1.107 | ABWM_RS0115025 | -
Lysophospholipase L1 (2-acylglycerophosphoethanolamine, n-C12:0) | 1-Acyl-sn-glycero-3-phosphoethanolamine (n-C12:0) + H2O -> laurate + sn-Glycero-3-phosphoethanolamine + H+ | cytosol | 3.1.1.5 | ABWM_RS0111415 or ABWM_RS0116920 or ABWM_RS0114080 or ABWM_RS0107540 | -
Glycerophosphodiester phosphodiesterase (Glycerophosphoethanolamine) | sn-Glycero-3-phosphoethanolamine + H2O -> Ethanolamine + Glycerol 3-phosphate + H+ | cytosol | 3.1.4.46 | ABWM_RS0115035 or ABWM_RS0114670 or ABWM_RS0105195 | -
Lysophospholipase L1 (2-acylglycerophosphoethanolamine, n-C14:0) | 1-Acyl-sn-glycero-3-phosphoethanolamine (n-C14:0) + H2O -> sn-Glycero-3-phosphoethanolamine + H+ + tetradecanoate (n-C14:0) | cytosol | 3.1.1.5 | ABWM_RS0114080 or ABWM_RS0107540 or ABWM_RS0111415 or ABWM_RS0116920 | -
Lysophospholipase L1 (2-acylglycerophosphoethanolamine, n-C14:1) | 1-Acyl-sn-glycero-3-phosphoethanolamine (n-C14:1) + H2O -> sn-Glycero-3-phosphoethanolamine + H+ + tetradecenoate (n-C14:1) | cytosol | 3.1.1.5 | ABWM_RS0116920 or ABWM_RS0111415 or ABWM_RS0114080 or ABWM_RS0107540 | -
Lysophospholipase L1 (2-acylglycerophosphoethanolamine, n-C16:0) | 1-Acyl-sn-glycero-3-phosphoethanolamine (n-C16:0) + H2O -> sn-Glycero-3-phosphoethanolamine + H+ + Hexadecanoate (n-C16:0) | cytosol | 3.1.1.5 | ABWM_RS0111415 or ABWM_RS0116920 or ABWM_RS0114080 or ABWM_RS0107540 | -
Lysophospholipase L1 (2-acylglycerophosphoethanolamine, n-C16:1) | 1-Acyl-sn-glycero-3-phosphoethanolamine (n-C16:1) + H2O -> sn-Glycero-3-phosphoethanolamine + H+ + Hexadecenoate (n-C16:1) | cytosol | 3.1.1.5 | ABWM_RS0111415 or ABWM_RS0116920 or ABWM_RS0107540 or ABWM_RS0114080 | -
Lysophospholipase L1 (2-acylglycerophosphoethanolamine, n-C18:0) | 1-Acyl-sn-glycero-3-phosphoethanolamine (n-C18:0) + H2O -> sn-Glycero-3-phosphoethanolamine + H+ + octadecanoate (n-C18:0) | cytosol | 3.1.1.5 | ABWM_RS0107540 or ABWM_RS0114080 or ABWM_RS0116920 or ABWM_RS0111415 | -
Lysophospholipase L1 (2-acylglycerophosphoethanolamine, n-C18:1) | 1-Acyl-sn-glycero-3-phosphoethanolamine (n-C18:1) + H2O -> sn-Glycero-3-phosphoethanolamine + H+ + octadecenoate (n-C18:1) | cytosol | 3.1.1.5 | ABWM_RS0114080 or ABWM_RS0107540 or ABWM_RS0111415 or ABWM_RS0116920 | -
Lysophospholipase L1 (2-acylglycerophosphoglycerol, n-C12:0) | 1-Acyl-sn-glycero-3-phosphoglycerol (n-C12:0) + H2O -> laurate + Glycerophosphoglycerol + H+ | cytosol | 3.1.1.5 | ABWM_RS0114080 or ABWM_RS0107540 or ABWM_RS0111415 or ABWM_RS0116920 | -
Glycerophosphodiester phosphodiesterase (Glycerophosphoglycerol) | Glycerophosphoglycerol + H2O -> Glycerol 3-phosphate + Glycerol + H+ | cytosol | 3.1.4.46 | ABWM_RS0105195 or ABWM_RS0114670 or ABWM_RS0115035 | -
Lysophospholipase L1 (2-acylglycerophosphoglycerol, n-C14:0) | 1-Acyl-sn-glycero-3-phosphoglycerol (n-C14:0) + H2O -> Glycerophosphoglycerol + H+ + tetradecanoate (n-C14:0) | cytosol | 3.1.1.5 | ABWM_RS0111415 or ABWM_RS0116920 or ABWM_RS0114080 or ABWM_RS0107540 | -
Lysophospholipase L1 (2-acylglycerophosphoglycerol, n-C14:1) | 1-Acyl-sn-glycero-3-phosphoglycerol (n-C14:1) + H2O -> Glycerophosphoglycerol + H+ + tetradecenoate (n-C14:1) | cytosol | 3.1.1.5 | ABWM_RS0111415 or ABWM_RS0116920 or ABWM_RS0107540 or ABWM_RS0114080 | -
Lysophospholipase L1 (2-acylglycerophosphoglycerol, n-C16:0) | 1-Acyl-sn-glycero-3-phosphoglycerol (n-C16:0) + H2O -> Glycerophosphoglycerol + H+ + Hexadecanoate (n-C16:0) | cytosol | 3.1.1.5 | ABWM_RS0114080 or ABWM_RS0107540 or ABWM_RS0111415 or ABWM_RS0116920 | -
Lysophospholipase L1 (2-acylglycerophosphoglycerol, n-C16:1) | 1-Acyl-sn-glycero-3-phosphoglycerol (n-C16:1) + H2O -> Glycerophosphoglycerol + H+ + Hexadecenoate (n-C16:1) | cytosol | 3.1.1.5 | ABWM_RS0116920 or ABWM_RS0111415 or ABWM_RS0107540 or ABWM_RS0114080 | -
Lysophospholipase L1 (2-acylglycerophosphoglycerol, n-C18:0) | 1-Acyl-sn-glycero-3-phosphoglycerol (n-C18:0) + H2O -> Glycerophosphoglycerol + H+ + octadecanoate (n-C18:0) | cytosol | 3.1.1.5 | ABWM_RS0107540 or ABWM_RS0114080 or ABWM_RS0116920 or ABWM_RS0111415 | -
Lysophospholipase L1 (2-acylglycerophosphoglycerol, n-C18:1) | 1-Acyl-sn-glycero-3-phosphoglycerol (n-C18:1) + H2O -> Glycerophosphoglycerol + H+ + octadecenoate (n-C18:1) | cytosol | 3.1.1.5 | ABWM_RS0114080 or ABWM_RS0107540 or ABWM_RS0111415 or ABWM_RS0116920 | -
Lysophospholipase L2 (2-acylglycerophosphotidate, n-C12:0) | 2-dodecanoyl-sn-glycerol 3-phosphate + H2O -> laurate + Glycerol 3-phosphate + 2 H+ | cytosol | 3.1.1.5 | ABWM_RS0116920 or ABWM_RS0111415 or ABWM_RS0107540 or ABWM_RS0114080 | -
Lysophospholipase L2 (2-acylglycerophosphotidate, n-C14:0) | 2-tetradecanoyl-sn-glycerol 3-phosphate + H2O -> Glycerol 3-phosphate + 2 H+ + tetradecanoate (n-C14:0) | cytosol | 3.1.1.5 | ABWM_RS0116920 or ABWM_RS0111415 or ABWM_RS0114080 or ABWM_RS0107540 | -
Lysophospholipase L2 (2-acylglycerophosphotidate, n-C14:1) | 2-tetradec-7-enoyl-sn-glycerol 3-phosphate + H2O -> Glycerol 3-phosphate + 2 H+ + tetradecenoate (n-C14:1) | cytosol | 3.1.1.5 | ABWM_RS0114080 or ABWM_RS0107540 or ABWM_RS0111415 or ABWM_RS0116920 | -
Lysophospholipase L2 (2-acylglycerophosphotidate, n-C16:0) | 2-hexadecanoyl-sn-glycerol 3-phosphate + H2O -> Glycerol 3-phosphate + 2 H+ + Hexadecanoate (n-C16:0) | cytosol | 3.1.1.5 | ABWM_RS0114080 or ABWM_RS0107540 or ABWM_RS0116920 or ABWM_RS0111415 | -
Lysophospholipase L2 (2-acylglycerophosphotidate, n-C16:1) | 2-hexadec-9-enoyl-sn-glycerol 3-phosphate + H2O -> Glycerol 3-phosphate + 2 H+ + Hexadecenoate (n-C16:1) | cytosol | 3.1.1.5 | ABWM_RS0107540 or ABWM_RS0114080 or ABWM_RS0111415 or ABWM_RS0116920 | -
Lysophospholipase L2 (2-acylglycerophosphotidate, n-C18:0) | 2-octadecanoyl-sn-glycerol 3-phosphate + H2O -> Glycerol 3-phosphate + 2 H+ + octadecanoate (n-C18:0) | cytosol | 3.1.1.5 | ABWM_RS0116920 or ABWM_RS0111415 or ABWM_RS0107540 or ABWM_RS0114080 | -
Lysophospholipase L2 (2-acylglycerophosphotidate, n-C18:1) | 2-octadec-11-enoyl-sn-glycerol 3-phosphate + H2O -> Glycerol 3-phosphate + 2 H+ + octadecenoate (n-C18:1) | cytosol | 3.1.1.5 | ABWM_RS0116920 or ABWM_RS0111415 or ABWM_RS0114080 or ABWM_RS0107540 | -
Lysophospholipase L2 (2-acylglycerophosphoethanolamine, n-C12:0) | 2-Acyl-sn-glycero-3-phosphoethanolamine (n-C12:0) + H2O -> laurate + sn-Glycero-3-phosphoethanolamine + H+ | cytosol | 3.1.1.5 | ABWM_RS0111415 or ABWM_RS0116920 or ABWM_RS0107540 or ABWM_RS0114080 | -
Lysophospholipase L2 (2-acylglycerophosphoethanolamine, n-C14:0) | 2-Acyl-sn-glycero-3-phosphoethanolamine (n-C14:0) + H2O -> sn-Glycero-3-phosphoethanolamine + H+ + tetradecanoate (n-C14:0) | cytosol | 3.1.1.5 | ABWM_RS0107540 or ABWM_RS0114080 or ABWM_RS0111415 or ABWM_RS0116920 | -
Lysophospholipase L2 (2-acylglycerophosphoethanolamine, n-C14:1) | 2-Acyl-sn-glycero-3-phosphoethanolamine (n-C14:1) + H2O -> sn-Glycero-3-phosphoethanolamine + H+ + tetradecenoate (n-C14:1) | cytosol | 3.1.1.5 | ABWM_RS0107540 or ABWM_RS0114080 or ABWM_RS0111415 or ABWM_RS0116920 | -
Lysophospholipase L2 (2-acylglycerophosphoethanolamine, n-C16:0) | 2-Acyl-sn-glycero-3-phosphoethanolamine (n-C16:0) + H2O -> sn-Glycero-3-phosphoethanolamine + H+ + Hexadecanoate (n-C16:0) | cytosol | 3.1.1.5 | ABWM_RS0116920 or ABWM_RS0111415 or ABWM_RS0107540 or ABWM_RS0114080 | -
Lysophospholipase L2 (2-acylglycerophosphoethanolamine, n-C16:1) | 2-Acyl-sn-glycero-3-phosphoethanolamine (n-C16:1) + H2O -> sn-Glycero-3-phosphoethanolamine + H+ + Hexadecenoate (n-C16:1) | cytosol | 3.1.1.5 | ABWM_RS0114080 or ABWM_RS0107540 or ABWM_RS0116920 or ABWM_RS0111415 | -
Lysophospholipase L2 (2-acylglycerophosphoethanolamine, n-C18:0) | 2-Acyl-sn-glycero-3-phosphoethanolamine (n-C18:0) + H2O -> sn-Glycero-3-phosphoethanolamine + H+ + octadecanoate (n-C18:0) | cytosol | 3.1.1.5 | ABWM_RS0116920 or ABWM_RS0111415 or ABWM_RS0114080 or ABWM_RS0107540 | -
Lysophospholipase L2 (2-acylglycerophosphoethanolamine, n-C18:1) | 2-Acyl-sn-glycero-3-phosphoethanolamine (n-C18:1) + H2O -> sn-Glycero-3-phosphoethanolamine + H+ + octadecenoate (n-C18:1) | cytosol | 3.1.1.5 | ABWM_RS0111415 or ABWM_RS0116920 or ABWM_RS0114080 or ABWM_RS0107540 | -
Lysophospholipase L2 (2-acylglycerophosphoglycerol, n-C12:0) | 2-Acyl-sn-glycero-3-phosphoglycerol (n-C12:0) + H2O -> laurate + Glycerophosphoglycerol + H+ | cytosol | 3.1.1.5 | ABWM_RS0111415 or ABWM_RS0116920 or ABWM_RS0114080 or ABWM_RS0107540 | -
Lysophospholipase L2 (2-acylglycerophosphoglycerol, n-C14:0) | 2-Acyl-sn-glycero-3-phosphoglycerol (n-C14:0) + H2O -> Glycerophosphoglycerol + H+ + tetradecanoate (n-C14:0) | cytosol | 3.1.1.5 | ABWM_RS0107540 or ABWM_RS0114080 or ABWM_RS0111415 or ABWM_RS0116920 | -
Lysophospholipase L2 (2-acylglycerophosphoglycerol, n-C14:1) | 2-Acyl-sn-glycero-3-phosphoglycerol (n-C14:1) + H2O -> Glycerophosphoglycerol + H+ + tetradecenoate (n-C14:1) | cytosol | 3.1.1.5 | ABWM_RS0116920 or ABWM_RS0111415 or ABWM_RS0114080 or ABWM_RS0107540 | -
Lysophospholipase L2 (2-acylglycerophosphoglycerol, n-C16:0) | 2-Acyl-sn-glycero-3-phosphoglycerol (n-C16:0) + H2O -> Glycerophosphoglycerol + H+ + Hexadecanoate (n-C16:0) | cytosol | 3.1.1.5 | ABWM_RS0114080 or ABWM_RS0107540 or ABWM_RS0111415 or ABWM_RS0116920 | -
Lysophospholipase L2 (2-acylglycerophosphoglycerol, n-C16:1) | 2-Acyl-sn-glycero-3-phosphoglycerol (n-C16:1) + H2O -> Glycerophosphoglycerol + H+ + Hexadecenoate (n-C16:1) | cytosol | 3.1.1.5 | ABWM_RS0116920 or ABWM_RS0111415 or ABWM_RS0114080 or ABWM_RS0107540 | -
Lysophospholipase L2 (2-acylglycerophosphoglycerol, n-C18:0) | 2-Acyl-sn-glycero-3-phosphoglycerol (n-C18:0) + H2O -> Glycerophosphoglycerol + H+ + octadecanoate (n-C18:0) | cytosol | 3.1.1.5 | ABWM_RS0114080 or ABWM_RS0107540 or ABWM_RS0111415 or ABWM_RS0116920 | -
Lysophospholipase L2 (2-acylglycerophosphoglycerol, n-C18:1) | 2-Acyl-sn-glycero-3-phosphoglycerol (n-C18:1) + H2O -> Glycerophosphoglycerol + H+ + octadecenoate (n-C18:1) | cytosol | 3.1.1.5 | ABWM_RS0111415 or ABWM_RS0116920 or ABWM_RS0107540 or ABWM_RS0114080 | -

Subsystem: Glycerophospholipid metabolism